A KEGG organism pathway
Organism: Burkholderia savannae (Prokaryotes > Bacteria > Betaproteobacteria > Burkholderia)
Projected from a reference pathway through KEGG orthologs, so not all of it need apply to this organism.

Reaction sequence 1:
Step 1: Sulfate => Adenylyl sulfate. ATP + Sulfate <=> Diphosphate + Adenylyl sulfate (R00529, EC 2.7.7.4). Catalysed by sulfate adenylyltransferase subunit 1: WS86_14220; sulfate adenylyltransferase subunit 2: WS86_14225.
Step 2: Adenylyl sulfate => 3'-Phosphoadenylyl sulfate. ATP + Adenylyl sulfate <=> ADP + 3'-Phosphoadenylyl sulfate (R00509, EC 2.7.1.25). Catalysed by adenylylsulfate kinase: WS86_06755.
Step 3: 3'-Phosphoadenylyl sulfate => Sulfite. Thioredoxin + 3'-Phosphoadenylyl sulfate <=> Thioredoxin disulfide + Sulfite + Adenosine 3',5'-bisphosphate (R02021, EC 1.8.4.8). Catalysed by phosphoadenosine phosphosulfate reductase: WS86_14230.
Step 4: Sulfite => Hydrogen sulfide. Hydrogen sulfide + 3 NADP+ + 3 H2O <=> Sulfite + 3 NADPH + 3 H+ (R00858, EC 1.8.1.2). Catalysed by sulfite reductase (NADPH) flavoprotein alpha-component: WS86_25320, WS86_26460; sulfite reductase (NADPH) hemoprotein beta-component: WS86_12120, WS86_14240.

Further reactions:
- Hydrogen sulfide => L-Cysteine. O-Acetyl-L-serine + Hydrogen sulfide <=> L-Cysteine + Acetate (R00897, EC 2.5.1.47). Catalysed by cysteine synthase: WS86_20920, WS86_23895.

This pathway is Sulfur cycle - Burkholderia savannae.
KEGG pathway bsav01320
Class: Pathway map

Modules complete in this genome:
- Cysteine biosynthesis, serine => cysteine (M00021)
- Assimilatory sulfate reduction, sulfate => H2S (M00176)
